SRR9205720.asm1 (Gibbons-Lab/2021_microbiome_course_data): Pyrimidine metabolism
Organism: an organism or community that the file does not name
21 reactions and 8 genes.
The model file names no subsystems; reactions are grouped by the subsystem or pathway that their identifiers have in BiGG, VMH, KEGG or MetaCyc, so a group may be only a fragment of its pathway.

1. DATP:uridine 5'-phosphotransferase (DATUP), EC 2.7.1.48
   DATP + Uridine => DADP + H+ + UMP  (cytosol)
   Genes: k141_107_86

2. DCMP deaminase (DCMPDA), EC 3.5.4.12
   DCMP + H2O + H+ => DUMP + Ammonium  (cytosol)
   Genes: k141_18_38 or k141_20_31

3. DGTP:uridine 5'-phosphotransferase (DGTUP), EC 2.7.1.48
   DGTP + Uridine => DGDP + H+ + UMP  (cytosol)
   Genes: k141_107_86

4. Dihydropyrimidinase (DHPD), EC 3.5.2.2
   5,6-dihydrouracil + H2O => N-Carbamoyl-beta-alanine + H+  (cytosol)
   Genes: k141_99_4

5. Beta-ureidopropionase (BUPN), EC 3.5.1.6
   N-Carbamoyl-beta-alanine + H2O + 2 H+ => Beta-Alanine + CO2 + Ammonium  (cytosol)
   Genes: k141_106_24

6. DTTP:uridine 5'-phosphotransferase (DTTUP), EC 2.7.1.48
   DTTP + Uridine => DTDP + H+ + UMP  (cytosol)
   Genes: k141_107_86

7. Pyrimidine-nucleoside phosphorylase (cytosine) (PYNP1), EC 2.4.2.2
   Cytosine + Alpha-D-Ribose 1-phosphate <=> Cytidine + Phosphate  (cytosol)

8. DATP:cytidine 5'-phosphotransferase (DATCY), EC 2.7.1.48
   Cytidine + DATP => CMP + DADP + H+  (cytosol)
   Genes: k141_107_86

9. DCTP:cytidine 5'-phosphotransferase (DCTCP), EC 2.7.1.48
   Cytidine + DCTP => CMP + DCDP + H+  (cytosol)
   Genes: k141_107_86

10. DGTP:cytidine 5'-phosphotransferase (DGTCY), EC 2.7.1.48
   Cytidine + DGTP => CMP + DGDP + H+  (cytosol)
   Genes: k141_107_86

11. DTTP:cytidine 5'-phosphotransferase (DTTGY), EC 2.7.1.48
   Cytidine + DTTP => CMP + DTDP + H+  (cytosol)
   Genes: k141_107_86

12. DUTP:cytidine 5'-phosphotransferase (DUTCP), EC 2.7.1.48
   Cytidine + DUTP <=> CMP + DUDP + H+  (cytosol)
   Genes: k141_107_86

13. ITP:cytidine 5'-phosphotransferase (ITCY), EC 2.7.1.48
   Cytidine + ITP => CMP + H+ + IDP  (cytosol)
   Genes: k141_107_86 or k141_99_56

14. Pyruvate kinase(5) (PYK5), EC 2.7.1.40
   H+ + IDP + Phosphoenolpyruvate => ITP + Pyruvate  (cytosol)
   Genes: k141_4_238

15. Uridine kinase (ITP:Uridine) (URIK3), EC 2.7.1.48
   ITP + Uridine => H+ + IDP + UMP  (cytosol)
   Genes: k141_107_86 or k141_99_56

16. UTP:cytidine 5'-phosphotransferase (UTCY), EC 2.7.1.48
   Cytidine + UTP => CMP + H+ + UDP  (cytosol)
   Genes: k141_107_86

17. RNTR3_2
   CTP + Reduced FMN => DCTP + FMN C17H19N4O9P + H2O  (cytosol)
   Genes: k141_34_28

18. DCTP:uridine 5'-phosphotransferase (DCTUP), EC 2.7.1.48
   DCTP + Uridine => DCDP + H+ + UMP  (cytosol)
   Genes: k141_107_86

19. RNTR4_2
   Reduced FMN + UTP => DUTP + FMN C17H19N4O9P + H2O  (cytosol)
   Genes: k141_34_28

20. DUTP:uridine 5'-phosphotransferase (DUTUP), EC 2.7.1.48
   DUTP + Uridine => DUDP + H+ + UMP  (cytosol)
   Genes: k141_107_86

21. UTP:uridine 5'-phosphotransferase (UTUP), EC 2.7.1.48
   Uridine + UTP => H+ + UDP + UMP  (cytosol)
   Genes: k141_107_86